Cysteine and methionine metabolism in an organism or community that the file does not name
Subsystem of bin9.mdl (vicru93/Community-scale-metabolic-modelling-in-AD), a genome-scale metabolic model of an organism or community that the file does not name. It holds 10 reactions and 20 genes.
The model file names no subsystems; reactions are grouped by the subsystem or pathway that their identifiers have in BiGG, VMH, KEGG or MetaCyc, so a group may be only a fragment of its pathway.

- Phosphate + 5-Methylthioadenosine <-> Adenine + methylthioribose-1-phosphate in the cytosol. S-methyl-5'-thioadenosine:phosphate S-methyl-5-thio-alpha-D-ribosyl-transferase (EC 2.4.2.28), encoded by bin9_SPAdes_re-assembly_contigs.fa_assembly.RAST.CDS.921 and bin9_SPAdes_re-assembly_contigs.fa_assembly.RAST.CDS.921_mRNA. Rhea 11853, 11855; KEGG R01402; MetaNetX MNXR101745.
- methylthioribose-1-phosphate <-> methylthioribulose-1-phosphate in the cytosol. 5-Methylthio-5-deoxy-D-ribose-1-phosphate ketol-isomerase (EC 5.3.1.23), encoded by bin9_SPAdes_re-assembly_contigs.fa_assembly.RAST.CDS.1248 and bin9_SPAdes_re-assembly_contigs.fa_assembly.RAST.CDS.1248_mRNA. Rhea 19992, 19990; KEGG R04420; MetaNetX MNXR101759.
- 2-Oxoglutarate + L-Cysteine <-> L-Glutamate + Mercaptopyruvate in the cytosol. L-Cysteine:2-oxoglutarate aminotransferase (EC 2.6.1.1, 2.6.1.3), encoded by bin9_SPAdes_re-assembly_contigs.fa_assembly.RAST.CDS.767 and bin9_SPAdes_re-assembly_contigs.fa_assembly.RAST.CDS.393 and bin9_SPAdes_re-assembly_contigs.fa_assembly.RAST.CDS.1863 and bin9_SPAdes_re-assembly_contigs.fa_assembly.RAST.CDS.1863_mRNA. Rhea 17444; KEGG R00895; MetaNetX MNXR96990.
- 2-Oxoglutarate + L-Cysteate <-> L-Glutamate + 3-Sulfopyruvate in the cytosol. L-Cysteate:2-oxoglutarate aminotransferase (EC 2.6.1.1), encoded by bin9_SPAdes_re-assembly_contigs.fa_assembly.RAST.CDS.767 and bin9_SPAdes_re-assembly_contigs.fa_assembly.RAST.CDS.393 and bin9_SPAdes_re-assembly_contigs.fa_assembly.RAST.CDS.1863 and bin9_SPAdes_re-assembly_contigs.fa_assembly.RAST.CDS.1863_mRNA. KEGG R02433; MetaNetX MNXR95161.
- NAD + (2R)-3-Sulfolactate <-> NADH + H+ + 3-Sulfopyruvate in the cytosol. (R)-2-hydroxyacid:NAD+ oxidoreductase (EC 1.1.1.337, 1.1.1.272), encoded by bin9_SPAdes_re-assembly_contigs.fa_assembly.RAST.CDS.811_mRNA and bin9_SPAdes_re-assembly_contigs.fa_assembly.RAST.CDS.811. Rhea 15536; KEGG R07136; MetaNetX MNXR110837.
- Acetyl-CoA + L-Homoserine -> CoA + O-Acetyl-L-homoserine in the cytosol. Acetyl-CoA:L-homoserine O-acetyltransferase (EC 2.3.1.31), encoded by bin9_SPAdes_re-assembly_contigs.fa_assembly.RAST.CDS.14 and bin9_SPAdes_re-assembly_contigs.fa_assembly.RAST.CDS.14_mRNA. Rhea 13704; KEGG R01776; MetaNetX MNXR100736.
- H2O + S-Adenosyl-homocysteine -> Homocysteine + Adenosine in the cytosol. S-Adenosyl-L-homocysteine hydrolase (EC 3.3.1.1), encoded by bin9_SPAdes_re-assembly_contigs.fa_assembly.RAST.CDS.427 and bin9_SPAdes_re-assembly_contigs.fa_assembly.RAST.CDS.427_mRNA. Rhea 21711; KEGG R00192; MetaNetX MNXR138021, MNXR95492.
- Homocysteine + 5-Methyltetrahydropteroyltri-L-glutamate <-> L-Methionine + Tetrahydropteroyltri-L-glutamate in the cytosol. 5-Methyltetrahydropteroyltri-L-glutamate:L-homocysteine S-methyltransferase (EC 2.1.1.14), encoded by bin9_SPAdes_re-assembly_contigs.fa_assembly.RAST.CDS.564 and bin9_SPAdes_re-assembly_contigs.fa_assembly.RAST.CDS.564_mRNA. Rhea 21199; KEGG R04405; MetaNetX MNXR138611, MNXR101555.
- H2O + ATP + L-Methionine -> Phosphate + PPi + S-Adenosyl-L-methionine + H+ in the cytosol. ATP:L-methionine S-adenosyltransferase (EC 2.5.1.6), encoded by bin9_SPAdes_re-assembly_contigs.fa_assembly.RAST.CDS.2157_mRNA and bin9_SPAdes_re-assembly_contigs.fa_assembly.RAST.CDS.2157. Rhea 21081, 21083; KEGG R00177; MetaNetX MNXR101407.
- H2O + L-Methionine + trdox <-> L-Methionine S-oxide + trdrd in the cytosol. L-methionine:oxidized-thioredoxin S-oxidoreductase (EC 1.8.4.14, 1.8.4.13), encoded by bin9_SPAdes_re-assembly_contigs.fa_assembly.RAST.CDS.1977_mRNA and bin9_SPAdes_re-assembly_contigs.fa_assembly.RAST.CDS.1977. KEGG R02025; MetaNetX MNXR101484.

Genes: bin9_SPAdes_re-assembly_contigs.fa_assembly.RAST.CDS.1248, bin9_SPAdes_re-assembly_contigs.fa_assembly.RAST.CDS.1248_mRNA, bin9_SPAdes_re-assembly_contigs.fa_assembly.RAST.CDS.921, bin9_SPAdes_re-assembly_contigs.fa_assembly.RAST.CDS.921_mRNA, bin9_SPAdes_re-assembly_contigs.fa_assembly.RAST.CDS.564, bin9_SPAdes_re-assembly_contigs.fa_assembly.RAST.CDS.564_mRNA, bin9_SPAdes_re-assembly_contigs.fa_assembly.RAST.CDS.2157_mRNA, bin9_SPAdes_re-assembly_contigs.fa_assembly.RAST.CDS.2157, bin9_SPAdes_re-assembly_contigs.fa_assembly.RAST.CDS.767, bin9_SPAdes_re-assembly_contigs.fa_assembly.RAST.CDS.393, bin9_SPAdes_re-assembly_contigs.fa_assembly.RAST.CDS.1863, bin9_SPAdes_re-assembly_contigs.fa_assembly.RAST.CDS.1863_mRNA, bin9_SPAdes_re-assembly_contigs.fa_assembly.RAST.CDS.1977_mRNA, bin9_SPAdes_re-assembly_contigs.fa_assembly.RAST.CDS.1977, bin9_SPAdes_re-assembly_contigs.fa_assembly.RAST.CDS.14, bin9_SPAdes_re-assembly_contigs.fa_assembly.RAST.CDS.14_mRNA, bin9_SPAdes_re-assembly_contigs.fa_assembly.RAST.CDS.427, bin9_SPAdes_re-assembly_contigs.fa_assembly.RAST.CDS.427_mRNA, bin9_SPAdes_re-assembly_contigs.fa_assembly.RAST.CDS.811_mRNA, bin9_SPAdes_re-assembly_contigs.fa_assembly.RAST.CDS.811